One subsystem of AGORA2 Salmonella enterica subsp enterica serovar Agona str SL483, a genome-scale metabolic model of Salmonella enterica subsp enterica serovar Agona str SL483, version 2.01: 11 reactions and 2 genes.

1. 5-aminosalicylic acid acetylation
   5-Aminosalicylic Acid (Mesalamine) + Acetyl-CoA → N-Acetyl-5-Aminosalicylic Acid + Coenzyme A  (cytosol)
   Genes: 454166.8.1543_48.peg

2. Chloramphenicol Microbiota nitroreduction, periplasmatic
   Chloramphenicol [periplasm] + proton [cytosol] + Nicotinamide adenine dinucleotide phosphate - reduced [cytosol] ⇌ Water [cytosol] + Nicotinamide adenine dinucleotide phosphate [cytosol] + Nitrosochloramphenicol [periplasm]

3. Cytochrome Cbb3 oxidase (Ubiquinol), periplasmatic
   4 proton [cytosol] + 0.5 O2 [cytosol] + Ubiquinol-8 [cytosol] → Water [cytosol] + 4 proton [periplasm] + Ubiquinone-8 [cytosol]

4. Clonazepam Microbiota nitroreduction, periplasmatic
   Clonazepam [periplasm] + 3 proton [cytosol] + 3 Nicotinamide adenine dinucleotide phosphate - reduced [cytosol] ⇌ 7-Aminoclonazepam [periplasm] + 2 Water [cytosol] + 3 Nicotinamide adenine dinucleotide phosphate [cytosol]

5. Cytosine Deaminase (5-Fluorocytosine)
   5-Fluorocytosine + Water + proton → 5-Fluorouracil + Ammonium  (cytosol)
   Genes: 454166.8.3428.peg

6. H+/K+ Gastric/Non-Gastric P-ATPase And ABC ATPase, periplasmatic, EC 3.6.3.10, 3.6.3.12
   ATP [cytosol] + Water [cytosol] + potassium [periplasm] → ADP [cytosol] + proton [periplasm] + potassium [cytosol] + hydrogenphosphate [cytosol]

7. 5-aminosalicylic acid acetylation
   Acetyl-CoA + Isoniazid ⇌ N-Acetylisoniazid + Coenzyme A  (cytosol)
   Genes: 454166.8.1543_48.peg

8. Nitrazepam Microbiota nitroreduction, periplasmatic
   3 proton [periplasm] + 3 Nicotinamide adenine dinucleotide phosphate - reduced [cytosol] + Nitrazepam, Benzalin, Neozepam [periplasm] ⇌ 7-Amino Nitrozepam [periplasm] + 2 Water [periplasm] + 3 Nicotinamide adenine dinucleotide phosphate [cytosol]

9. Selenate reductase (2-demethylmenaquinone), periplasmatic
   2-Demethylmenaquinol 8 [cytosol] + selenate [periplasm] → 2-Demethylmenaquinone 8 [cytosol] + Water [periplasm] + selenite [periplasm]

10. Selenate reductase (Menaquinol), periplasmatic
   Menaquinol 8 [cytosol] + selenate [periplasm] → Water [periplasm] + Menaquinone 8 [cytosol] + selenite [periplasm]

11. NAD(P) transhydrogenase, periplasmatic, EC 1.6.1.1
   2 proton [periplasm] + Nicotinamide adenine dinucleotide - reduced [cytosol] + Nicotinamide adenine dinucleotide phosphate [cytosol] → 2 proton [cytosol] + Nicotinamide adenine dinucleotide [cytosol] + Nicotinamide adenine dinucleotide phosphate - reduced [cytosol]

Subsystem: Drug metabolism